Cardiolipin Biosynthesis CL(20:4(5Z,8Z,11Z,14Z)/18:4(6Z,9Z,12Z,15Z)/18:0/22:5(4Z,7Z,10Z,13Z,16Z)) (SMP0707477)

Organism: Rattus norvegicus
Category: Metabolite Pathway / Metabolic

Description:
Cardiolipin (CL) is an important component of the inner mitochondrial membrane where it constitutes about 20% of the total lipid composition. It is essential for the optimal function of numerous enzymes that are involved in mitochondrial energy metabolism (Wikipedia). Cardiolipin biosynthesis occurs mainly in the mitochondria, but there also exists an alternative synthesis route for CDP-diacylglycerol that takes place in the endoplasmic reticulum. This second route may supplement this pathway. All membrane-localized enzymes are coloured dark green in the image. First, dihydroxyacetone phosphate (or glycerone phosphate) from glycolysis is used by the cytosolic enzyme glycerol-3-phosphate dehydrogenase [NAD(+)] to synthesize sn-glycerol 3-phosphate. Second, the mitochondrial outer membrane enzyme glycerol-3-phosphate acyltransferase esterifies an acyl-group to the sn-1 position of sn-glycerol 3-phosphate to form 1-acyl-sn-glycerol 3-phosphate (lysophosphatidic acid or LPA). Third, the enzyme 1-acyl-sn-glycerol-3-phosphate acyltransferase converts LPA into phosphatidic acid (PA or 1,2-diacyl-sn-glycerol 3-phosphate) by esterifying an acyl-group to the sn-2 position of the glycerol backbone. PA is then transferred to the inner mitochondrial membrane to continue cardiolipin synthesis. Fourth, magnesium-dependent phosphatidate cytidylyltransferase catalyzes the conversion of PA into CDP-diacylglycerol. Fifth, CDP-diacylglycerol--glycerol-3-phosphate 3-phosphatidyltransferase synthesizes phosphatidylglycerophosphate (PGP). Sixth, phosphatidylglycerophosphatase and protein-tyrosine phosphatase dephosphorylates PGP to form phosphatidylglycerol (PG). Last, cardiolipin synthase catalyzes the synthesis of cardiolipin by transferring a phosphatidyl group from a second CDP-diacylglycerol to PG. It requires a divalent metal cation cofactor.

References:
PMID 15057822, PMID 22673903, PMID 15489334, PMID 15632090